Methane metabolism in Propionibacterium acnes HL096PA1
Subsystem of Path2Models BMID000000142434, a genome-scale metabolic model of Propionibacterium acnes HL096PA1. It holds 18 reactions and 28 genes.
The model assigns no subsystems; reactions are grouped by the KEGG pathway of their KEGG reaction, so a group may be only a fragment of its pathway. Arrows are two-way because the pipeline did not curate directions.

1. D-fructose-1,6-bisphosphate D-glyceraldehyde-3-phosphate-lyase (glycerone-phosphate-forming), EC 4.1.2.13
   D-fructofuranose 1,6-bisphosphate(4-) ⇌ D-glyceraldehyde 3-phosphate + glycerone phosphate  (intracellular)
   Genes: PAGK_1924 or PAGK_1936
   KEGG R01068, R01070

2. ATP:glycerone phosphotransferase, EC 2.7.1.29
   H(+) + ADP + glycerone phosphate ⇌ ATP + glycerone  (intracellular)
   Genes: PAGK_1507 or PAGK_1863 or PAGK_1864
   KEGG R01011

3. ATP:D-fructose-6-phosphate 1-phosphotransferase, EC 2.7.1.11
   H(+) + D-fructofuranose 1,6-bisphosphate(4-) + ADP ⇌ ATP + beta-D-fructofuranose 6-phosphate(2-)  (intracellular)
   Genes: PAGK_0090 or PAGK_0148 or PAGK_2171
   KEGG R00756, R04779

4. D-Fructose-1,6-bisphosphate 1-phosphohydrolase, EC 3.1.3.11
   H2O + D-fructofuranose 1,6-bisphosphate(4-) ⇌ beta-D-fructofuranose 6-phosphate(2-) + phosphate  (intracellular)
   Genes: PAGK_0090 or PAGK_0148 or PAGK_2171
   KEGG R00762, R04780

5. (S)-malate:NAD+ oxidoreductase, EC 1.1.1.299, 1.1.1.37, 1.1.1.38
   H(+) + NADH(2-) + oxaloacetate ⇌ NAD(+) + (S)-malate  (intracellular)
   Genes: PAGK_1669
   KEGG R00342

6. 3-Phospho-D-glycerate:NAD+ 2-oxidoreductase, EC 1.1.1.95
   H(+) + NADH(2-) + 3-phospho-hydroxypyruvate ⇌ 3-phospho-D-glycerate + NAD(+)  (intracellular)
   Genes: PAGK_0882
   KEGG R01513

7. 2-Phospho-D-glycerate 2,3-phosphomutase, EC 5.4.2.1, 5.4.2.4
   3-phospho-D-glycerate ⇌ 2-phospho-D-glycerate  (intracellular)
   Genes: PAGK_0384 or PAGK_0431 or PAGK_1297 or PAGK_1324
   KEGG R01518

8. 2-phospho-D-glycerate hydro-lyase (phosphoenolpyruvate-forming), EC 4.2.1.11
   H2O + phosphoenolpyruvate ⇌ 2-phospho-D-glycerate  (intracellular)
   Genes: PAGK_0565
   KEGG R00658

9. methanol:NAD+ oxidoreductase, EC 1.1.1.244
   H(+) + NADH(2-) + formaldehyde ⇌ methanol + NAD(+)  (intracellular)
   Genes: PAGK_0097
   KEGG R00605

10. Methanol:oxygen oxidereductase, EC 1.1.3.13
   hydrogen peroxide + formaldehyde ⇌ methanol + dioxygen  (intracellular)
   Genes: PAGK_0097
   KEGG R00608

11. methanol:ferricytochrome-c oxidoreductase, EC 1.1.2.7
   2 H(+) + 2 ferrocytochrome c + formaldehyde ⇌ methanol + 2 ferricytochrome c  (intracellular)
   Genes: PAGK_0097
   KEGG R01146

12. 3-Phosphoserine:2-oxoglutarate aminotransferase, EC 2.6.1.52
   2-oxoglutarate + O-phospho-L-serine ⇌ 3-phospho-hydroxypyruvate + L-glutamate  (intracellular)
   Genes: PAGK_0500
   KEGG R04173

13. O-phospho-L-serine phosphohydrolase, EC 3.1.3.2, 3.1.3.26, 3.1.3.3, 3.1.3.8
   H2O + O-phospho-L-serine ⇌ L-serine + phosphate  (intracellular)
   Genes: PAGK_1963
   KEGG R00582

14. 5,10-Methylenetetrahydrofolate:glycine hydroxymethyltransferase, EC 2.1.2.1
   (6R)-5,10-methylenetetrahydrofolate + H2O + glycine ⇌ L-serine + (6S)-5,6,7,8-tetrahydrofolate  (intracellular)
   Genes: PAGK_0389 or PAGK_1384
   KEGG R00945

15. 5,10-methylenetetrahydromethanopterin:glycine hydroxymethyltransferase, EC 2.1.2.-, 2.1.2.1
   H2O + glycine + 5,10-methylenetetrahydromethanopterin(3-) ⇌ L-serine + 5,6,7,8-tetrahydromethanopterin(3-)  (intracellular)
   Genes: PAGK_0389
   KEGG R09099

16. L-Serine:glyoxylate aminotransferase, EC 2.6.1.45
   L-serine + glyoxylate ⇌ glycine + 3-hydroxypyruvate  (intracellular)
   Genes: PAGK_0389
   KEGG R00588

17. pyruvate:ferredoxin 2-oxidoreductase (CoA-acetylating), EC 1.2.7.-, 1.2.7.1
   H(+) + CO(2) + reduced ferredoxin + acetyl-CoA(4-) ⇌ CoA + oxidized ferredoxin + pyruvate  (intracellular)
   Genes: PAGK_0927 or PAGK_1163 or PAGK_1650 or PAGK_1985 or PAGK_1986 or PAGK_1987 or PAGK_0190
   KEGG R01196

18. ATP:pyruvate,water phosphotransferase, EC 2.7.9.2
   H2O + pyruvate + ATP ⇌ 2 H(+) + AMP + phosphoenolpyruvate + phosphate  (intracellular)
   Genes: PAGK_1359
   KEGG R00199

Genes: PAGK_1924, PAGK_1936, PAGK_0565, PAGK_0384, PAGK_0431, PAGK_1297, PAGK_1324, PAGK_0090, PAGK_0148, PAGK_2171, PAGK_1669, PAGK_0882, PAGK_0500, PAGK_1963, PAGK_0389, PAGK_1384, PAGK_1507, PAGK_1863, PAGK_1864, PAGK_0097, PAGK_0927, PAGK_1163, PAGK_1650, PAGK_1985, PAGK_1986, PAGK_1987, PAGK_0190, PAGK_1359